CHOLESTEROL METABOLISM in an organism or community that the file does not name (part 1 of 2)
Subsystem of reduced_model_S30 (LewisLabUCSD/iCHO3K), a genome-scale metabolic model of an organism or community that the file does not name. It holds 183 reactions and 33 genes.

- 3 o2 + 3 proton + 3 nicotinamide adenine dinucleotide phosphate - reduced + 4 4 dimethylzymosterol c29h48o -> 4 h2o + 3 nicotinamide adenine dinucleotide phosphate + 4 methylzymosterol intermediate 1 c29h46o3 in the endoplasmic reticulum. C-4 sterol methyl oxidase (4,4-dimethylzymosterol), encoded by Msmo1 or Faxdc2.
- nicotinamide adenine dinucleotide phosphate + 4 methylzymosterol intermediate 1 c29h46o3 <-> co2 + proton + nicotinamide adenine dinucleotide phosphate - reduced + 4 methylzymosterol intermediate 2 c28h44o in the endoplasmic reticulum. C-3 sterol dehydrogenase (4-methylzymosterol), encoded by Nsdhl or LOC100768776.
- o2 + nicotinamide adenine dinucleotide phosphate + 4 methylzymosterol intermediate 2 c28h44o -> co2 + proton + nicotinamide adenine dinucleotide phosphate - reduced + 5alpha-Cholesta-8,24-dien-3-one in the endoplasmic reticulum. C-4 methyl sterol oxidase, encoded by Nsdhl.
- proton + nicotinamide adenine dinucleotide phosphate - reduced + 5alpha-Cholesta-8,24-dien-3-one -> nicotinamide adenine dinucleotide phosphate + zymosterol c27h44o in the endoplasmic reticulum. C-3 sterol keto reductase (zymosterol), encoded by Hsd17b7.
- zymosterol c27h44o -> 5alpha-cholesta-7,24-dien-3beta-ol in the endoplasmic reticulum. 3-beta-hydroxysteroid-delta(8),delta(7)-isomerase (EC 5.3.3.5), encoded by Ebp.
- o2 + proton + nicotinamide adenine dinucleotide phosphate - reduced + 5alpha-cholesta-7,24-dien-3beta-ol -> 2 h2o + nicotinamide adenine dinucleotide phosphate + 7-dehydrodesmosterol in the endoplasmic reticulum. Lathosterol oxidase, encoded by Sc5d.
- proton + nicotinamide adenine dinucleotide phosphate - reduced + 7-dehydrodesmosterol -> nicotinamide adenine dinucleotide phosphate + desmosterol; 3beta-cholesta-5,24-dien-3-ol in the endoplasmic reticulum. 7-dehydrocholesterol reductase (EC 1.3.1.21), encoded by Dhcr7.
- proton + nicotinamide adenine dinucleotide phosphate - reduced + zymosterol c27h44o <-> nicotinamide adenine dinucleotide phosphate + 5alpha-cholest-8-en-3beta-ol in the endoplasmic reticulum. 24-dehydrocholesterol reductase (NADPH) (EC 1.3.1.72), encoded by Dhcr24.
- 5alpha-cholest-8-en-3beta-ol <-> 5alpha-cholest-7-en-3beta-ol in the endoplasmic reticulum. 3-beta-hydroxysteroid-delta(8),delta(7)-isomerase (EC 5.3.3.5), encoded by Ebp.
- o2 + proton + nicotinamide adenine dinucleotide phosphate - reduced + 5alpha-cholest-7-en-3beta-ol -> 2 h2o + nicotinamide adenine dinucleotide phosphate + cholesta-5,7-dien-3beta-ol in the endoplasmic reticulum. Lathosterol oxidase (EC 1.14.21.6), encoded by Sc5d or Cyp7a1.
- proton + nicotinamide adenine dinucleotide phosphate - reduced + cholesta-5,7-dien-3beta-ol -> nicotinamide adenine dinucleotide phosphate + chsterol c in the endoplasmic reticulum. 7-dehydrocholesterol reductase (EC 1.3.1.21), encoded by Dhcr7.
- chsterol c + lauroyl coenzyme a -> coenzyme a + cholest-5-en-3beta-yl dodecanoate in the endoplasmic reticulum. Acyl Coenzyme A:Cholesterol O-Acyltransferase, encoded by Soat1 or Soat2.
- h2o + cholest-5-en-3beta-yl dodecanoate -> proton + chsterol c + dodecanoic acid in the endoplasmic reticulum. Steryl-Ester Acylhydrolase, encoded by Lipa or Cel.
- chsterol c + tridecanoyl coenzyme a -> coenzyme a + cholesterol-ester-tridec in the endoplasmic reticulum. Acyl Coenzyme A:Cholesterol O-Acyltransferase, encoded by Soat1 or Soat2.
- h2o + cholesterol-ester-tridec -> proton + chsterol c + tridecanoic acid in the endoplasmic reticulum. Steryl-Ester Acylhydrolase, encoded by Lipa or Cel.
- chsterol c + myristoyl coenzyme a -> coenzyme a + cholest-5-en-3beta-yl tetradecanoate in the endoplasmic reticulum. Acyl Coenzyme A:Cholesterol O-Acyltransferase, encoded by Soat1 or Soat2.
- h2o + cholest-5-en-3beta-yl tetradecanoate -> proton + chsterol c + tetradecanoic acid in the endoplasmic reticulum. Steryl-Ester Acylhydrolase, encoded by Lipa or Cel.
- chsterol c + 9e-tetradecenoyl coenzyme a -> coenzyme a + cholest-5-en-3b-yl (9z-tetradecenoate) in the endoplasmic reticulum. Acyl Coenzyme A:Cholesterol O-Acyltransferase, encoded by Soat1 or Soat2.
- h2o + cholest-5-en-3b-yl (9z-tetradecenoate) -> proton + chsterol c + 9e-tetradecenoic acid (n-c14:1) in the endoplasmic reticulum. Steryl-Ester Acylhydrolase, encoded by Lipa or Cel.
- chsterol c + cis-7-tetradecenoyl-CoA -> coenzyme a + cholesterol-ester-7-tetrade in the endoplasmic reticulum. Acyl Coenzyme A:Cholesterol O-Acyltransferase, encoded by Soat1 or Soat2.
- h2o + cholesterol-ester-7-tetrade -> proton + chsterol c + 7z-tetradecenoic acid in the endoplasmic reticulum. Steryl-Ester Acylhydrolase, encoded by Lipa or Cel.
- chsterol c + (5Z)-tetradecenoyl-CoA(4-) -> coenzyme a + cholesterol-ester-5-tetra in the endoplasmic reticulum. Acyl Coenzyme A:Cholesterol O-Acyltransferase, encoded by Soat1 or Soat2.
- h2o + cholesterol-ester-5-tetra -> proton + chsterol c + 5z-tetradecenoic acid in the endoplasmic reticulum. Steryl-Ester Acylhydrolase, encoded by Lipa or Cel.
- chsterol c + pentadecanoyl coenzyme a -> coenzyme a + cholest-5-en-3b-yl (pentadecanoate) in the endoplasmic reticulum. Acyl Coenzyme A:Cholesterol O-Acyltransferase, encoded by Soat1 or Soat2.
- h2o + cholest-5-en-3b-yl (pentadecanoate) -> proton + chsterol c + pentadecanoic acid in the endoplasmic reticulum. Steryl-Ester Acylhydrolase, encoded by Lipa or Cel.
- chsterol c + 7z-hexadecenoyl coenzyme a -> coenzyme a + cholesterol-ester-7-hexa in the endoplasmic reticulum. Acyl Coenzyme A:Cholesterol O-Acyltransferase, encoded by Soat1 or Soat2.
- h2o + cholesterol-ester-7-hexa -> proton + chsterol c + 7z-hexadecenoic acid in the endoplasmic reticulum. Steryl-Ester Acylhydrolase, encoded by Lipa or Cel.
- chsterol c + heptadecanoyl coenzyme a -> coenzyme a + cholest-5-en-3b-yl (heptadecanoate) in the endoplasmic reticulum. Acyl Coenzyme A:Cholesterol O-Acyltransferase, encoded by Soat1 or Soat2.
- h2o + cholest-5-en-3b-yl (heptadecanoate) -> proton + chsterol c + margaric acid in the endoplasmic reticulum. Steryl-Ester Acylhydrolase, encoded by Lipa or Cel.
- chsterol c + 10z-heptadecenoyl coenzyme a -> coenzyme a + cholest-5-en-3b-yl (9z-heptadecenoate) in the endoplasmic reticulum. Acyl Coenzyme A:Cholesterol O-Acyltransferase, encoded by Soat1 or Soat2.
- h2o + cholest-5-en-3b-yl (9z-heptadecenoate) -> proton + chsterol c + 10z-heptadecenoic acid in the endoplasmic reticulum. Steryl-Ester Acylhydrolase, encoded by Lipa or Cel.
- chsterol c + 9z-heptadecenoyl coenzyme a -> coenzyme a + cholesterol-ester-9-heptade in the endoplasmic reticulum. Acyl Coenzyme A:Cholesterol O-Acyltransferase, encoded by Soat1 or Soat2.
- h2o + cholesterol-ester-9-heptade -> proton + chsterol c + 9z-heptadecenoic acid in the endoplasmic reticulum. Steryl-Ester Acylhydrolase, encoded by Lipa or Cel.
- chsterol c + 13z-octadecenoyl coenzyme a -> coenzyme a + cholesterol-ester-13-octade in the endoplasmic reticulum. Acyl Coenzyme A:Cholesterol O-Acyltransferase, encoded by Soat1 or Soat2.
- h2o + cholesterol-ester-13-octade -> proton + chsterol c + 13z-octadecenoic acid in the endoplasmic reticulum. Steryl-Ester Acylhydrolase, encoded by Lipa or Cel.
- chsterol c + cis-vaccenoyl CoA -> coenzyme a + cholesterol-ester-cis-vac in the endoplasmic reticulum. Acyl Coenzyme A:Cholesterol O-Acyltransferase, encoded by Soat1 or Soat2.
- h2o + cholesterol-ester-cis-vac -> proton + chsterol c + vaccenic acid in the endoplasmic reticulum. Steryl-Ester Acylhydrolase, encoded by Lipa or Cel.
- chsterol c + 9e-octadecenoic acid -> coenzyme a + cholesterol-ester-9-octa in the endoplasmic reticulum. Acyl Coenzyme A:Cholesterol O-Acyltransferase, encoded by Soat1 or Soat2.
- h2o + cholesterol-ester-9-octa -> proton + chsterol c + elaidic acid in the endoplasmic reticulum. Steryl-Ester Acylhydrolase, encoded by Lipa or Cel.
- chsterol c + 6Z,9Z-octadecadienoyl-CoA -> coenzyme a + cholesterol-ester-6,9-octa in the endoplasmic reticulum. Acyl Coenzyme A:Cholesterol O-Acyltransferase, encoded by Soat1 or Soat2.
- h2o + cholesterol-ester-6,9-octa -> proton + chsterol c + linoelaidic acid (all trans c18:2) in the endoplasmic reticulum. Steryl-Ester Acylhydrolase, encoded by Lipa or Cel.
- chsterol c + nonadecanoyl coenzyme a -> coenzyme a + cholest-5-en-3beta-yl nonadecanoate in the endoplasmic reticulum. Acyl Coenzyme A:Cholesterol O-Acyltransferase, encoded by Soat1 or Soat2.
- h2o + cholest-5-en-3beta-yl nonadecanoate -> proton + chsterol c + nonadecanoic acid in the endoplasmic reticulum. Steryl-Ester Acylhydrolase, encoded by Lipa or Cel.
- chsterol c + arachidyl coenzyme a -> coenzyme a + cholest-5-en-3beta-yl eicosanoate in the endoplasmic reticulum. Acyl Coenzyme A:Cholesterol O-Acyltransferase, encoded by Soat1 or Soat2.
- h2o + cholest-5-en-3beta-yl eicosanoate -> proton + chsterol c + arachidic acid in the endoplasmic reticulum. Steryl-Ester Acylhydrolase, encoded by Lipa or Cel.
- chsterol c + 13z-eicosenoyl coenzyme a -> coenzyme a + cholesterol-ester-13-eicose in the endoplasmic reticulum. Acyl Coenzyme A:Cholesterol O-Acyltransferase, encoded by Soat1 or Soat2.
- h2o + cholesterol-ester-13-eicose -> proton + chsterol c + 13z-eicosenoic acid in the endoplasmic reticulum. Steryl-Ester Acylhydrolase, encoded by Lipa or Cel.
- chsterol c + 11-cis-eicosenoyl-coa -> coenzyme a + cholest-5-en-3beta-yl (11z-eicosenoate) in the endoplasmic reticulum. Acyl Coenzyme A:Cholesterol O-Acyltransferase, encoded by Soat1 or Soat2.
- h2o + cholest-5-en-3beta-yl (11z-eicosenoate) -> proton + chsterol c + 11-cis-eicosenoate in the endoplasmic reticulum. Steryl-Ester Acylhydrolase, encoded by Lipa or Cel.
- chsterol c + 9z-eicosenoyl coenzyme a -> coenzyme a + cholesterol-ester-9-eicose in the endoplasmic reticulum. Acyl Coenzyme A:Cholesterol O-Acyltransferase, encoded by Soat1 or Soat2.
- h2o + cholesterol-ester-9-eicose -> proton + chsterol c + 9z-eicosenoic acid in the endoplasmic reticulum. Steryl-Ester Acylhydrolase, encoded by Lipa or Cel.
- chsterol c + 8z,11z-eicosadienoyl coenzyme a -> coenzyme a + cholesterol-ester-8,11-eico in the endoplasmic reticulum. Acyl Coenzyme A:Cholesterol O-Acyltransferase, encoded by Soat1 or Soat2.
- h2o + cholesterol-ester-8,11-eico -> proton + chsterol c + 8z,11z-eicosadienoic acid in the endoplasmic reticulum. Steryl-Ester Acylhydrolase, encoded by Lipa or Cel.
- chsterol c + 5z,8z,11z-eicosatrienoyl coenzyme a -> coenzyme a + cholesterol-ester-5,8,11-eico in the endoplasmic reticulum. Acyl Coenzyme A:Cholesterol O-Acyltransferase, encoded by Soat1 or Soat2.
- h2o + cholesterol-ester-5,8,11-eico -> chsterol c + 5z,8z,11z-eicosatrienoic acid in the endoplasmic reticulum. Steryl-Ester Acylhydrolase, encoded by Lipa or Cel.
- chsterol c + heneicosanoyl coenzyme a -> coenzyme a + cholesterol-ester-heneico in the endoplasmic reticulum. Acyl Coenzyme A:Cholesterol O-Acyltransferase, encoded by Soat1 or Soat2.
- h2o + cholesterol-ester-heneico -> proton + chsterol c + heneicosanoic acid in the endoplasmic reticulum. Steryl-Ester Acylhydrolase, encoded by Lipa or Cel.
- chsterol c + docosanoyl coenzyme a -> coenzyme a + cholest-5-en-3beta-yl docosanoate in the endoplasmic reticulum. Acyl Coenzyme A:Cholesterol O-Acyltransferase, encoded by Soat1 or Soat2.
- h2o + cholest-5-en-3beta-yl docosanoate -> proton + chsterol c + docosanoic acid in the endoplasmic reticulum. Steryl-Ester Acylhydrolase, encoded by Lipa or Cel.
- chsterol c + Docosenoyl-CoA -> coenzyme a + cholest-5-en-3b-yl (13z-docosenoate) in the endoplasmic reticulum. Acyl Coenzyme A:Cholesterol O-Acyltransferase, encoded by Soat1 or Soat2.
- h2o + cholest-5-en-3b-yl (13z-docosenoate) -> proton + chsterol c + 13-docosenoate in the endoplasmic reticulum. Steryl-Ester Acylhydrolase, encoded by Lipa or Cel.
- chsterol c + 11z-docosenoyl coenzyme a -> coenzyme a + cholesterol-ester-11-docose in the endoplasmic reticulum. Acyl Coenzyme A:Cholesterol O-Acyltransferase, encoded by Soat1 or Soat2.
- h2o + cholesterol-ester-11-docose -> proton + chsterol c + 11z-docosenoic acid in the endoplasmic reticulum. Steryl-Ester Acylhydrolase, encoded by Lipa or Cel.
- chsterol c + tricosanoyl coenzyme a -> coenzyme a + cholesterol-ester-trico in the endoplasmic reticulum. Acyl Coenzyme A:Cholesterol O-Acyltransferase, encoded by Soat1 or Soat2.
- h2o + cholesterol-ester-trico -> proton + chsterol c + tricosanoic acid in the endoplasmic reticulum. Steryl-Ester Acylhydrolase, encoded by Lipa or Cel.
- chsterol c + Lignoceroyl coenzyme A -> coenzyme a + cholesterol-ester-tetraco in the endoplasmic reticulum. Acyl Coenzyme A:Cholesterol O-Acyltransferase, encoded by Soat1 or Soat2.
- h2o + cholesterol-ester-tetraco -> proton + chsterol c + lignocerate in the endoplasmic reticulum. Steryl-Ester Acylhydrolase, encoded by Lipa or Cel.
- chsterol c + nervonyl coenzyme a -> coenzyme a + cholest-5-en-3beta-yl (15z-tetracosenoate) in the endoplasmic reticulum. Acyl Coenzyme A:Cholesterol O-Acyltransferase, encoded by Soat1 or Soat2.
- h2o + cholest-5-en-3beta-yl (15z-tetracosenoate) -> proton + chsterol c + nervonic acid in the endoplasmic reticulum. Steryl-Ester Acylhydrolase, encoded by Lipa or Cel.
- chsterol c + hexacosanoyl coa n c260coa c47h82n7o17p3s -> coenzyme a + cholesterol-ester-hexacosa in the endoplasmic reticulum. Acyl Coenzyme A:Cholesterol O-Acyltransferase, encoded by Soat1 or Soat2.
- h2o + cholesterol-ester-hexacosa -> proton + chsterol c + Hexacosanoic acid in the endoplasmic reticulum. Steryl-Ester Acylhydrolase, encoded by Lipa or Cel.
- chsterol c + 17z-hexacosenoyl coenzyme a -> coenzyme a + cholesterol-ester-hexecose in the endoplasmic reticulum. Acyl Coenzyme A:Cholesterol O-Acyltransferase, encoded by Soat1 or Soat2.
- h2o + cholesterol-ester-hexecose -> proton + chsterol c + 17z-hexacosenoic acid in the endoplasmic reticulum. Steryl-Ester Acylhydrolase, encoded by Lipa or Cel.
- chsterol c + stearidonyl coenzyme a -> coenzyme a + cholesterol-ester-6,9,12,15-octa in the endoplasmic reticulum. Acyl Coenzyme A:Cholesterol O-Acyltransferase, encoded by Soat1 or Soat2.
- h2o + cholesterol-ester-6,9,12,15-octa -> proton + chsterol c + stearidonic acid c18:4, n-3 in the endoplasmic reticulum. Steryl-Ester Acylhydrolase, encoded by Lipa or Cel.
- chsterol c + eicosatetranoyl coenzyme a -> coenzyme a + cholesterol-ester-8,11,14,17-eico in the endoplasmic reticulum. Acyl Coenzyme A:Cholesterol O-Acyltransferase, encoded by Soat1 or Soat2.
- h2o + cholesterol-ester-8,11,14,17-eico -> proton + chsterol c + omega-3-arachidonic acid in the endoplasmic reticulum. Steryl-Ester Acylhydrolase, encoded by Lipa or Cel.
- chsterol c + timnodonyl coenzyme a -> coenzyme a + Cholest-5-En-3Beta-Yl (5Z,8Z,11Z,14Z,17Z-Eicosapentaenoate) in the endoplasmic reticulum. Acyl Coenzyme A:Cholesterol O-Acyltransferase, encoded by Soat1 or Soat2.
- h2o + Cholest-5-En-3Beta-Yl (5Z,8Z,11Z,14Z,17Z-Eicosapentaenoate) -> proton + chsterol c + 5,8,11,14,17-eicosapentenoic acid in the endoplasmic reticulum. Steryl-Ester Acylhydrolase, encoded by Lipa or Cel.
- chsterol c + clupanodonyl coa -> coenzyme a + cholest-5-en-3beta-yl (7z,10z,13z,16z,19z-docosapentaenoate) in the endoplasmic reticulum. Acyl Coenzyme A:Cholesterol O-Acyltransferase, encoded by Soat1 or Soat2.
- h2o + cholest-5-en-3beta-yl (7z,10z,13z,16z,19z-docosapentaenoate) -> proton + chsterol c + docosapentaenoic acid in the endoplasmic reticulum. Steryl-Ester Acylhydrolase, encoded by Lipa or Cel.
- chsterol c + tetracosapentaenoyl coenzyme a, n-3 -> coenzyme a + cholesterol-ester-9,12,15,18,21-tetra in the endoplasmic reticulum. Acyl Coenzyme A:Cholesterol O-Acyltransferase, encoded by Soat1 or Soat2.
- h2o + cholesterol-ester-9,12,15,18,21-tetra -> proton + chsterol c + 9z,12z,15z,18z,21z-tetracosapentaenoic acid in the endoplasmic reticulum. Steryl-Ester Acylhydrolase, encoded by Lipa or Cel.
- chsterol c + tetracosahexaenoyl coenzyme a -> coenzyme a + cholesterol-ester-6,9,12,15,18,21-tetra in the endoplasmic reticulum. Acyl Coenzyme A:Cholesterol O-Acyltransferase, encoded by Soat1 or Soat2.
- h2o + cholesterol-ester-6,9,12,15,18,21-tetra -> proton + chsterol c + 6z,9z,12z,15z,18z,21z-tetracosahexaenoic acid in the endoplasmic reticulum. Steryl-Ester Acylhydrolase, encoded by Lipa or Cel.
- chsterol c + cervonyl coenzyme a -> coenzyme a + Cholest-5-En-3Beta-Yl (4Z,7Z,10Z,13Z,16Z,19Z-Docosahexaenoate) in the endoplasmic reticulum. Acyl Coenzyme A:Cholesterol O-Acyltransferase, encoded by Soat1 or Soat2.
- h2o + Cholest-5-En-3Beta-Yl (4Z,7Z,10Z,13Z,16Z,19Z-Docosahexaenoate) -> proton + chsterol c + cervonic acid, c22:6 n-3 in the endoplasmic reticulum. Steryl-Ester Acylhydrolase, encoded by Lipa or Cel.
- chsterol c + 11z,14z,17z-eicosatrienoyl coenzyme a -> coenzyme a + cholesterol-ester-11,14,17-eico in the endoplasmic reticulum. Acyl Coenzyme A:Cholesterol O-Acyltransferase, encoded by Soat1 or Soat2.
- h2o + cholesterol-ester-11,14,17-eico -> proton + chsterol c + 11z,14z,17z-eicosatrienoic acid in the endoplasmic reticulum. Steryl-Ester Acylhydrolase, encoded by Lipa or Cel.
- chsterol c + 13z,16z,19z-docosatrienoyl coenzyme a -> coenzyme a + cholesterol-ester-13,16,19-doco in the endoplasmic reticulum. Acyl Coenzyme A:Cholesterol O-Acyltransferase, encoded by Soat1 or Soat2.
- h2o + cholesterol-ester-13,16,19-doco -> proton + chsterol c + 13z,16z,19z-docosatrienoic acid in the endoplasmic reticulum. Steryl-Ester Acylhydrolase, encoded by Lipa or Cel.
- chsterol c + dihomo-gamma-linolenyl coenzyme a -> coenzyme a + cholest-5-en-3beta-yl (8z,11z,14z-eicosatrienoate) in the endoplasmic reticulum. Acyl Coenzyme A:Cholesterol O-Acyltransferase, encoded by Soat1 or Soat2.
- h2o + cholest-5-en-3beta-yl (8z,11z,14z-eicosatrienoate) -> proton + chsterol c + dihomo-gamma-linolenic acid (n-6) in the endoplasmic reticulum. Steryl-Ester Acylhydrolase, encoded by Lipa or Cel.
- chsterol c + adrenyl coenzyme a -> coenzyme a + cholest-5-en-3beta-yl (7z,10z,13z,16z-docosatetraenoate) in the endoplasmic reticulum. Acyl Coenzyme A:Cholesterol O-Acyltransferase, encoded by Soat1 or Soat2.
- h2o + cholest-5-en-3beta-yl (7z,10z,13z,16z-docosatetraenoate) -> proton + chsterol c + adrenic acid in the endoplasmic reticulum. Steryl-Ester Acylhydrolase, encoded by Lipa or Cel.
- chsterol c + tetracosatetraenoyl coenzyme a -> coenzyme a + cholesterol-ester-9,12,15,18-tetraco in the endoplasmic reticulum. Acyl Coenzyme A:Cholesterol O-Acyltransferase, encoded by Soat1 or Soat2.
- h2o + cholesterol-ester-9,12,15,18-tetraco -> proton + chsterol c + 9z,12z,15z,18z-tetracosatetraenoic acid in the endoplasmic reticulum. Steryl-Ester Acylhydrolase, encoded by Lipa or Cel.
- chsterol c + tetracosapentaenoyl coenzyme a, n-6 -> coenzyme a + cholesterol-ester-6,9,12,15,18-tetraco in the endoplasmic reticulum. Acyl Coenzyme A:Cholesterol O-Acyltransferase, encoded by Soat1 or Soat2.
- h2o + cholesterol-ester-6,9,12,15,18-tetraco -> proton + chsterol c + 6z,9z,12z,15z,18z-tetracosapentaenoic acid in the endoplasmic reticulum. Steryl-Ester Acylhydrolase, encoded by Lipa or Cel.
- chsterol c + docosa-4,7,10,13,16-pentaenoyl coenzyme a -> coenzyme a + cholesterol-ester-4,7,10,13,16-docosa in the endoplasmic reticulum. Acyl Coenzyme A:Cholesterol O-Acyltransferase, encoded by Soat1 or Soat2.
- h2o + cholesterol-ester-4,7,10,13,16-docosa -> proton + chsterol c + (4z,7z,10z,13z,16z)-docosa-4,7,10,13,16-pentaenoic acid in the endoplasmic reticulum. Steryl-Ester Acylhydrolase, encoded by Lipa or Cel.